Methylglyoxal Metabolism in Escherichia coli str. K-12 substr. MG1655
Subsystem of ecoli1 (iGEM-IISERP/Dry-Lab-2021), a genome-scale metabolic model of Escherichia coli str. K-12 substr. MG1655. It holds 9 reactions and 10 genes.

1. Methylglyoxal synthase (MGSA), EC 4.2.3.3
   Dihydroxyacetone phosphate → Phosphate + Methylglyoxal  (cytosol)
   Genes: mgsA [b0963]

2. Lactoylglutathione lyase (LGTHL), EC 4.4.1.5
   Reduced glutathione + Methylglyoxal → (R)-S-Lactoylglutathione  (cytosol)
   Genes: gloA [b1651]

3. Hydroxyacylglutathione hydrolase (GLYOX), EC 3.1.2.6
   (R)-S-Lactoylglutathione + H2O → H+ + Reduced glutathione + D-Lactate  (cytosol)
   Genes: gloB [b0212]

4. Glyoxalase III (GLYOX3), EC 4.2.1.130
   Methylglyoxal + H2O → H+ + D-Lactate  (cytosol)
   Genes: hchA [b1967]

5. Aldose reductase (methylglyoxal) (ALR2), EC 1.1.1, 1.1.1.-
   H+ + Methylglyoxal + Nicotinamide adenine dinucleotide phosphate - reduced → Nicotinamide adenine dinucleotide phosphate + Acetol cytosol  (cytosol)
   Genes: dkgA [b3012] or dkgB [b0207] or yeaE [b1781] or gpr [b3001]

6. L-Lactaldehyde:NADP+ 1-oxidoreductase (LALDO3), EC 1.1.1.283, 1.2.1.49
   H+ + Methylglyoxal + Nicotinamide adenine dinucleotide phosphate - reduced → L-Lactaldehyde + Nicotinamide adenine dinucleotide phosphate  (cytosol)

7. D-Lactaldehyde:NAD+ 1-oxidoreductase (LALDO2x), EC 1.1.1.78, 1.1.1.79
   H+ + Methylglyoxal + Nicotinamide adenine dinucleotide - reduced → Nicotinamide adenine dinucleotide + D-Lactaldehyde  (cytosol)
   Genes: gldA [b3945]

8. Aldose reductase (methylglyoxal) (nadh) (ALR2x)
   H+ + Methylglyoxal + Nicotinamide adenine dinucleotide - reduced → Nicotinamide adenine dinucleotide + Acetol cytosol  (cytosol)
   Genes: ydjG [b1771]

9. Aminoacetone:oxygen oxidoreductase(deaminating)(flavin-containing) (AACTOOR), EC 1.4.3.21, 1.4.3.4, 1.4.3.6
   O2 + Aminoacetone + H2O → Ammonium + Methylglyoxal + Hydrogen peroxide  (cytosol)